Selenocompound metabolism in Acinetobacter baumannii (strain SDF)
Subsystem of Path2Models BMID000000140661, a genome-scale metabolic model of Acinetobacter baumannii (strain SDF). It holds 6 reactions and 6 genes.
The model assigns no subsystems; reactions are grouped by the KEGG pathway of their KEGG reaction, so a group may be only a fragment of its pathway. Arrows are two-way because the pipeline did not curate directions.

1. Hydrogen selenide:NADP+ oxidoreductase (MNXR15372_i), EC 1.8.1.2, 1.8.1.9
   2 H(+) + 3 H2O + 3 NADP(+) + hydrogen selenide ⇌ 5 H(+) + selenous acid + 3 NADPH  (intracellular)
   Genes: ABSDF2561

2. ATP:selenate adenylyltransferase (MNXR55908_i), EC 2.7.7.4
   2 H(+) + selenic acid + ATP ⇌ 2 H(+) + diphosphate(3-) + adenosine 5'-phosphoselenate  (intracellular)
   Genes: ABSDF2393 or ABSDF2394

3. Selenomethionine:tRNAMet ligase (AMP-forming) (MNXR59708_i), EC 6.1.1.10
   diphosphate(3-) + AMP + Sem-tRNA(Met) ⇌ L-selenomethionine + ATP + tRNA(Met)  (intracellular)
   Genes: ABSDF2686

4. 5-methyltetrahydropteroyltri-L-glutamate:L-selenohomocysteine Se-methyltransferase (MNXR61122_i), EC 2.1.1.13, 2.1.1.14
   5 H(+) + L-selenomethionine + tetrahydropteroyltri-L-glutamate(4-) ⇌ 5 H(+) + selenohomocysteine + 5-methyltetrahydropteroyltri-L-glutamate(4-)  (intracellular)
   Genes: ABSDF2728

5. Selenocystathionine L-homocysteine-lyase (deaminating) (MNXR15847_i), EC 4.4.1.8
   2 H(+) + NH4(+) + pyruvate + selenohomocysteine ⇌ 2 H(+) + L-selenocystathionine + H2O  (intracellular)
   Genes: ABSDF0419

6. methaneselenol:NADP+ oxidoreductase (MNXR61128_i), EC 1.8.1.9
   2 H2O + 2 NADP(+) + methylselenol ⇌ 2 H(+) + Methylselenic acid + 2 NADPH  (intracellular)
   Genes: ABSDF2561